SRR22360832_bin.28 (ParkinsonLab/Chicken_microbiome): L-histidine biosynthesis
Organism: an organism or community that the file does not name
11 reactions and 7 genes.

1. 1-(5-phospho-D-ribosyl)-ATP:diphosphate phospho-alpha-D-ribosyl-transferase (rxn00789_c0), EC 2.4.2.17
   ATP + PRPP → H+ + PPi + Phosphoribosyl-ATP  (cytosol)
   Genes: k141_58650_8592_9206
   KEGG R01071; MetaNetX MNXR96132

2. Phosphoribosyl-ATP pyrophosphohydrolase (rxn02834_c0), EC 3.6.1.31
   H2O + Phosphoribosyl-ATP → 2 H+ + PPi + Phosphoribosyl-AMP  (cytosol)
   Genes: k141_58650_14197_14802
   KEGG R04035; MetaNetX MNXR103155

3. 1-(5-phospho-D-ribosyl)-AMP 1,6-hydrolase (rxn02835_c0), EC 3.5.4.19
   H2O + Phosphoribosyl-AMP ⇌ phosphoribosylformiminoaicar-phosphate  (cytosol)
   Genes: k141_58650_14197_14802
   KEGG R04037; MetaNetX MNXR103154

4. N-(5'-Phospho-D-ribosylformimino)-5-amino-1- (5''-phospho-D-ribosyl)-4-imidazolecarboxamide ketol-isomerase (rxn03175_c0), EC 5.3.1.16
   H+ + phosphoribosylformiminoaicar-phosphate ⇌ phosphoribulosylformimino-AICAR-phosphate  (cytosol)
   Genes: k141_58650_12710_13426
   KEGG R04640; MetaNetX MNXR103169

5. Imidazole-glycerol-3-phosphate synthase (rxn03135_c0), EC 4.3.2.10
   2 H+ + L-Glutamate + D-erythro-imidazol-glycerol-phosphate + AICAR ⇌ L-Glutamine + phosphoribulosylformimino-AICAR-phosphate  (cytosol)
   KEGG R04558; MetaNetX MNXR100811

6. L-Histidinol-phosphate phosphohydrolase (rxn02160_c0), EC 3.1.3.15
   H2O + L-histidinol-phosphate → Phosphate + L-Histidinol  (cytosol)
   Genes: k141_29737_2348_1557
   KEGG R03013; MetaNetX MNXR100642

7. L-Histidinol:NAD+ oxidoreductase (rxn00859_c0), EC 1.1.1.23
   H2O + 2 NAD + L-Histidinol → 3 H+ + 2 NADH + L-Histidine  (cytosol)
   Genes: k141_58650_9292_10470
   KEGG R01158; MetaNetX MNXR100587

8. L-Histidinol:NAD+ oxidoreductase (rxn02159_c0), EC 1.1.1.23
   NAD + L-Histidinol ⇌ H+ + NADH + L-Histidinal  (cytosol)
   Genes: k141_58650_9292_10470
   KEGG R03012; MetaNetX MNXR107887

9. L-Histidinal:NAD+ oxidoreductase (rxn00863_c0), EC 1.1.1.23
   H2O + NAD + L-Histidinal → 2 H+ + NADH + L-Histidine  (cytosol)
   Genes: k141_58650_9292_10470
   KEGG R01163; MetaNetX MNXR106847

10. 5-Amino-2-oxopentanoate:2-oxoglutarate aminotransferase (rxn02320_c0), EC 2.6.1.9
   2-Oxoglutarate + L-histidinol-phosphate ⇌ L-Glutamate + imidazole acetol-phosphate  (cytosol)
   Genes: k141_58650_10470_11513
   KEGG R03243; MetaNetX MNXR95852

11. D-erythro-1-(Imidazol-4-yl)glycerol 3-phosphate hydro-lyase (rxn02473_c0), EC 4.2.1.19
   D-erythro-imidazol-glycerol-phosphate → H2O + imidazole acetol-phosphate  (cytosol)
   Genes: k141_58650_11519_12100
   KEGG R03457; MetaNetX MNXR100813

Genes: k141_58650_8592_9206, k141_58650_9292_10470, k141_29737_2348_1557, k141_58650_10470_11513, k141_58650_11519_12100, k141_58650_14197_14802, k141_58650_12710_13426